A KEGG organism pathway
Organism: Shewanella sp. Arc9-LZ (Prokaryotes > Bacteria > other Gammaproteobacteria > Shewanella) (part 3 of 3)
Derived from the reference map by orthology, which does not show that the pathway is active here.

[Further reactions]
* 1,2-Diacyl-sn-glycerol <=> Phosphatidate. ATP + 1,2-Diacyl-sn-glycerol <=> ADP + Phosphatidate (R02240, EC 2.7.1.107). Catalysed by diacylglycerol kinase (ATP): GUY17_01290, GUY17_12980.
* ADP <=> ATP. ATP + NDP <=> ADP + Nucleoside triphosphate (R00331, EC 2.7.4.6). Catalysed by nucleoside-diphosphate kinase: GUY17_07990.
* L-Glutamate 5-semialdehyde <=> L-Glutamyl 5-phosphate. L-Glutamate 5-semialdehyde + Orthophosphate + NADP+ <=> L-Glutamyl 5-phosphate + NADPH + H+ (R03313, EC 1.2.1.41). Catalysed by glutamate-5-semialdehyde dehydrogenase: GUY17_04170, GUY17_05220.
* N-Acetyl-L-glutamate 5-semialdehyde <=> N-Acetyl-L-glutamate 5-phosphate. N-Acetyl-L-glutamate 5-semialdehyde + Orthophosphate + NADP+ <=> N-Acetyl-L-glutamate 5-phosphate + NADPH + H+ (R03443, EC 1.2.1.38). Catalysed by N-acetyl-gamma-glutamyl-phosphate reductase: argC (GUY17_01030).
* L-Ornithine <=> Putrescine. L-Ornithine <=> Putrescine + CO2 (R00670, EC 4.1.1.17). Catalysed by ornithine decarboxylase: GUY17_18105.
* S-Adenosylmethioninamine + Putrescine <=> Spermidine. S-Adenosylmethioninamine + Putrescine <=> 5'-Methylthioadenosine + Spermidine (R01920, EC 2.5.1.16). Catalysed by spermidine synthase: GUY17_17400.
* L-Ornithine <=> L-Proline. L-Ornithine <=> L-Proline + Ammonia (R00671, EC 4.3.1.12). Catalysed by ornithine cyclodeaminase: GUY17_09675.
* sn-Glycerol 3-phosphate <=> Glycerone phosphate. sn-Glycerol 3-phosphate + NAD+ <=> Glycerone phosphate + NADH + H+ (R00842, EC 1.1.1.94). Catalysed by glycerol-3-phosphate dehydrogenase (NAD(P)+): gpsA (GUY17_20725).
* sn-Glycerol 3-phosphate <=> Glycerone phosphate. sn-Glycerol 3-phosphate + NADP+ <=> Glycerone phosphate + NADPH + H+ (R00844, EC 1.1.1.94). Catalysed by glycerol-3-phosphate dehydrogenase (NAD(P)+): gpsA.
* sn-Glycerol 3-phosphate <=> Glycerone phosphate. sn-Glycerol 3-phosphate + FAD <=> Glycerone phosphate + FADH2 (R00848, EC 1.1.5.3). Catalysed by glycerol-3-phosphate dehydrogenase: GUY17_20895.
* sn-Glycerol 3-phosphate <=> 1-Acyl-sn-glycerol 3-phosphate. sn-Glycerol 3-phosphate + Acyl-CoA <=> 1-Acyl-sn-glycerol 3-phosphate + CoA (R00851, EC 2.3.1.15). Catalysed by glycerol-3-phosphate O-acyltransferase: plsB (GUY17_01410).
* sn-Glycerol 3-phosphate <=> 1-Acyl-sn-glycerol 3-phosphate. Acyl phosphate + sn-Glycerol 3-phosphate <=> 1-Acyl-sn-glycerol 3-phosphate + Orthophosphate (R12241, EC 2.3.1.275). Catalysed by acyl phosphate:glycerol-3-phosphate acyltransferase: plsY (GUY17_15995).
* D-Ribulose 5-phosphate <=> D-Xylulose 5-phosphate (R01529, EC 5.1.3.1). Catalysed by ribulose-phosphate 3-epimerase: GUY17_02005.
* 2-Polyprenyl-6-methoxyphenol <=> 2-Polyprenyl-6-methoxy-1,4-benzoquinone. 2-Polyprenyl-6-methoxyphenol + Oxygen <=> 2-Polyprenyl-6-methoxy-1,4-benzoquinone + H2O (R08773, EC 1.14.13.-). Catalysed by 2-octaprenyl-6-methoxyphenol hydroxylase: ubiH.
* 2-Polyprenyl-6-methoxy-1,4-benzoquinone <=> 2-Polyprenyl-3-methyl-6-methoxy-1,4-benzoquinone. 2-Polyprenyl-6-methoxy-1,4-benzoquinone + S-Adenosyl-L-methionine <=> 2-Polyprenyl-3-methyl-6-methoxy-1,4-benzoquinone + S-Adenosyl-L-homocysteine (R08774). Catalysed by demethylmenaquinone methyltransferase / 2-methoxy-6-polyprenyl-1,4-benzoquinol methylase: ubiE.
* 2-Polyprenyl-3-methyl-6-methoxy-1,4-benzoquinone <=> 2-Polyprenyl-3-methyl-5-hydroxy-6-methoxy-1,4-benzoquinone. 2-Polyprenyl-3-methyl-6-methoxy-1,4-benzoquinone + Reduced acceptor + Oxygen <=> 2-Polyprenyl-3-methyl-5-hydroxy-6-methoxy-1,4-benzoquinone + Acceptor + H2O (R08775, EC 1.14.13.-). Catalysed by 3-demethoxyubiquinol 3-hydroxylase: GUY17_16635.
* D-Fructose 1,6-bisphosphate <=> Glycerone phosphate + D-Glyceraldehyde 3-phosphate (R01068, EC 4.1.2.13). Catalysed by fructose-bisphosphate aldolase, class II: GUY17_17100.
* D-Glyceraldehyde 3-phosphate <=> Glycerone phosphate (R01015, EC 5.3.1.1). Catalysed by triosephosphate isomerase (TIM): GUY17_05315.
* D-Glyceraldehyde 3-phosphate <=> 3-Phospho-D-glyceroyl phosphate. D-Glyceraldehyde 3-phosphate + Orthophosphate + NAD+ <=> 3-Phospho-D-glyceroyl phosphate + NADH + H+ (R01061, EC 1.2.1.12). Catalysed by glyceraldehyde 3-phosphate dehydrogenase (phosphorylating): gap (GUY17_10160), GUY17_10170.
* D-Glyceraldehyde 3-phosphate + D-Fructose 6-phosphate <=> D-Erythrose 4-phosphate + D-Xylulose 5-phosphate. D-Fructose 6-phosphate + D-Glyceraldehyde 3-phosphate <=> D-Erythrose 4-phosphate + D-Xylulose 5-phosphate (R01067, EC 2.2.1.1). Catalysed by transketolase: tkt (GUY17_17115).
* D-Glyceraldehyde 3-phosphate + Sedoheptulose 7-phosphate <=> D-Xylulose 5-phosphate + D-Ribose 5-phosphate. Sedoheptulose 7-phosphate + D-Glyceraldehyde 3-phosphate <=> D-Ribose 5-phosphate + D-Xylulose 5-phosphate (R01641, EC 2.2.1.1). Catalysed by transketolase: tkt.
* D-Ribose 5-phosphate <=> 5-Phospho-alpha-D-ribose 1-diphosphate. ATP + D-Ribose 5-phosphate <=> AMP + 5-Phospho-alpha-D-ribose 1-diphosphate (R01049, EC 2.7.6.1). Catalysed by ribose-phosphate pyrophosphokinase: GUY17_16580.
* D-Ribose 5-phosphate <=> D-Ribulose 5-phosphate (R01056, EC 5.3.1.6). Catalysed by ribose 5-phosphate isomerase A: rpiA (GUY17_04620).
* D-Glyceraldehyde 3-phosphate + Sedoheptulose 7-phosphate <=> D-Erythrose 4-phosphate + D-Fructose 6-phosphate. Sedoheptulose 7-phosphate + D-Glyceraldehyde 3-phosphate <=> D-Erythrose 4-phosphate + D-Fructose 6-phosphate (R08575, EC 2.2.1.2). Catalysed by transaldolase: tal (GUY17_15550).
* D-Fructose 6-phosphate <=> D-Fructose 1,6-bisphosphate. D-Fructose 1,6-bisphosphate + H2O <=> D-Fructose 6-phosphate + Orthophosphate (R00762, EC 3.1.3.11). Catalysed by fructose-1,6-bisphosphatase I: GUY17_02900.
* 2-Oxoadipate <=> Glutaryl-CoA. 2-Oxoadipate + CoA + NAD+ <=> Glutaryl-CoA + CO2 + NADH + H+ (R01933, EC 1.2.1.-). Catalysed by dihydrolipoyl dehydrogenase: lpdA; 2-oxoglutarate dehydrogenase E2 component (dihydrolipoamide succinyltransferase): odhB.
* Indole <=> L-Tryptophan. L-Serine + Indole <=> L-Tryptophan + H2O (R00674, EC 4.2.1.20). Catalysed by tryptophan synthase alpha chain: trpA; tryptophan synthase beta chain: trpB.
* S-Adenosyl-L-methionine <=> S-Adenosylmethioninamine. S-Adenosyl-L-methionine + H+ <=> S-Adenosylmethioninamine + CO2 (R00178, EC 4.1.1.50). Catalysed by S-adenosylmethionine decarboxylase: GUY17_08880.
* L-Arginine <=> Agmatine. L-Arginine <=> Agmatine + CO2 (R00566, EC 4.1.1.19). Catalysed by arginine decarboxylase: speA (GUY17_08875).
* Agmatine <=> N-Carbamoylputrescine. Agmatine + H2O <=> N-Carbamoylputrescine + Ammonia (R01416, EC 3.5.3.12). Catalysed by agmatine deiminase: aguA (GUY17_04695).
* Prephenate <=> 3-(4-Hydroxyphenyl)pyruvate. Prephenate + NAD+ <=> 3-(4-Hydroxyphenyl)pyruvate + CO2 + NADH + H+ (R01728, EC 1.3.1.12). Catalysed by chorismate mutase / prephenate dehydrogenase: tyrA.
* Isocitrate <=> 2-Oxoglutarate. Isocitrate + NAD+ <=> 2-Oxoglutarate + CO2 + NADH + H+ (R00709, EC 1.1.1.41). Catalysed by isocitrate dehydrogenase (NAD+): GUY17_14850.
* Isocitrate <=> Oxalosuccinate. Isocitrate + NADP+ <=> Oxalosuccinate + NADPH + H+ (R01899, EC 1.1.1.42). Catalysed by isocitrate dehydrogenase: GUY17_12065.
* Oxalosuccinate <=> 2-Oxoglutarate. Oxalosuccinate <=> 2-Oxoglutarate + CO2 (R00268, EC 1.1.1.42). Catalysed by isocitrate dehydrogenase: GUY17_12065.
* (S)-Malate <=> Fumarate. (S)-Malate <=> Fumarate + H2O (R01082, EC 4.2.1.2). Catalysed by fumarate hydratase, class I: GUY17_11480; fumarate hydratase, class II: aspA (GUY17_01220).
* D-Glucose 1-phosphate <=> alpha-D-Glucose 6-phosphate (R00959, EC 5.4.2.2). Catalysed by phosphoglucomutase: GUY17_10040.
* alpha-D-Glucose 6-phosphate <=> beta-D-Glucose 6-phosphate (R02739, EC 5.1.3.15, 5.3.1.9). Catalysed by glucose-6-phosphate 1-epimerase: GUY17_12260; glucose-6-phosphate isomerase: GUY17_15555.
* beta-D-Glucose 6-phosphate <=> D-Glucono-1,5-lactone 6-phosphate. beta-D-Glucose 6-phosphate + NADP+ <=> D-Glucono-1,5-lactone 6-phosphate + NADPH + H+ (R02736, EC 1.1.1.363, 1.1.1.49). Catalysed by glucose-6-phosphate 1-dehydrogenase: zwf (GUY17_09930).
* D-Glucono-1,5-lactone 6-phosphate <=> 6-Phospho-D-gluconate. D-Glucono-1,5-lactone 6-phosphate + H2O <=> 6-Phospho-D-gluconate (R02035, EC 3.1.1.31). Catalysed by 6-phosphogluconolactonase: pgl (GUY17_09935).
* 6-Phospho-D-gluconate <=> D-Ribulose 5-phosphate. 6-Phospho-D-gluconate + NADP+ <=> D-Ribulose 5-phosphate + CO2 + NADPH + H+ (R01528, EC 1.1.1.44). Catalysed by 6-phosphogluconate dehydrogenase: gndA (GUY17_14620).
* 6-Phospho-D-gluconate <=> D-Ribulose 5-phosphate. 6-Phospho-D-gluconate + NAD+ <=> D-Ribulose 5-phosphate + CO2 + NADH + H+ (R10221, EC 1.1.1.343). Catalysed by 6-phosphogluconate dehydrogenase: gndA.
* beta-D-Glucose 6-phosphate <=> D-Glucono-1,5-lactone 6-phosphate. beta-D-Glucose 6-phosphate + NAD+ <=> D-Glucono-1,5-lactone 6-phosphate + NADH + H+ (R10907, EC 1.1.1.363). Catalysed by glucose-6-phosphate 1-dehydrogenase: zwf.
* alpha-D-Glucose 6-phosphate <=> beta-D-Fructose 6-phosphate (R02740, EC 5.3.1.9). Catalysed by glucose-6-phosphate isomerase: GUY17_15555.
* alpha-D-Glucose 6-phosphate <=> D-Fructose 6-phosphate (R13199, EC 5.3.1.9). Catalysed by glucose-6-phosphate isomerase: GUY17_15555.
* D-Glucose 1-phosphate <=> D-Glucose 6-phosphate (R08639, EC 5.4.2.2). Catalysed by phosphoglucomutase: GUY17_10040.
* D-Gluconic acid <=> 6-Phospho-D-gluconate. ATP + D-Gluconic acid <=> ADP + 6-Phospho-D-gluconate (R01737, EC 2.7.1.12). Catalysed by gluconokinase: GUY17_01680.
* D-Glucose 6-phosphate <=> D-Fructose 6-phosphate (R00771, EC 5.3.1.9). Catalysed by glucose-6-phosphate isomerase: GUY17_15555.
* 1D-myo-Inositol 3-phosphate <=> myo-Inositol. 1D-myo-Inositol 3-phosphate + H2O <=> myo-Inositol + Orthophosphate (R01187, EC 3.1.3.25). Catalysed by myo-inositol-1(or 4)-monophosphatase: suhB (GUY17_07935).
* Starch <=> D-Glucose 1-phosphate. Starch + Orthophosphate <=> Amylose + D-Glucose 1-phosphate (R02111, EC 2.4.1.1). Catalysed by glycogen phosphorylase: GUY17_11515; 4-alpha-glucanotransferase: malQ (GUY17_11530).
* L-Homoserine <=> O-Succinyl-L-homoserine. Succinyl-CoA + L-Homoserine <=> CoA + O-Succinyl-L-homoserine (R01777, EC 2.3.1.46). Catalysed by homoserine O-succinyltransferase/O-acetyltransferase: metA (GUY17_13685).
* O-Succinyl-L-homoserine <=> Succinate + L-Cystathionine. O-Succinyl-L-homoserine + L-Cysteine <=> L-Cystathionine + Succinate (R03260, EC 2.5.1.48). Catalysed by cystathionine gamma-synthase: metB (GUY17_18385).
* Succinate <=> Succinyl-CoA. ATP + Succinate + CoA <=> ADP + Orthophosphate + Succinyl-CoA (R00405, EC 6.2.1.5). Catalysed by succinyl-CoA synthetase alpha subunit: sucD (GUY17_12415); succinyl-CoA synthetase beta subunit: sucC (GUY17_12420).
* Succinate <=> Fumarate. Quinone + Succinate <=> Hydroquinone + Fumarate (R02164, EC 1.3.5.1). Catalysed by succinate dehydrogenase flavoprotein subunit: GUY17_02545, GUY17_16800; succinate dehydrogenase flavoprotein subunit: sdhA (GUY17_12440); succinate dehydrogenase iron-sulfur subunit: GUY17_12435; succinate dehydrogenase cytochrome b subunit: sdhC (GUY17_12450); succinate dehydrogenase membrane anchor subunit: sdhD (GUY17_12445); succinate dehydrogenase iron-sulfur subunit: GUY17_02550, GUY17_16805; succinate dehydrogenase subunit C: GUY17_02540, GUY17_16795.
* Succinate <=> Fumarate. Succinate + 2 Ferricytochrome c <=> Fumarate + 2 Ferrocytochrome c (R13137, EC 1.3.2.4). Catalysed by fumarate reductase (cytochrome): GUY17_19160.
* L-Threonine <=> Glycine. L-Threonine <=> Glycine + Acetaldehyde (R00751, EC 4.1.2.48). Catalysed by threonine aldolase: ltaE (GUY17_14960).
* L-Threonine <=> 2-Oxobutanoate. L-Threonine <=> 2-Oxobutanoate + Ammonia (R00996, EC 4.3.1.19). Catalysed by threonine dehydratase: ilvA.
* Fe-coproporphyrin III <=> Coproporphyrin III. Fe-coproporphyrin III + 2 H+ <=> Coproporphyrin III + Fe2+ (R11329, EC 4.99.1.9). Catalysed by protoporphyrin/coproporphyrin ferrochelatase: GUY17_15315.
* Aminofructose 6-phosphate <=> Iminoerythrose 4-phosphate. Aminofructose 6-phosphate + D-Ribose 5-phosphate <=> Iminoerythrose 4-phosphate + Sedoheptulose 7-phosphate (R06590, EC 2.2.1.1). Catalysed by transketolase: tkt.
* AMP <=> ADP. ATP + AMP <=> 2 ADP (R00127, EC 2.7.4.3). Catalysed by adenylate kinase: GUY17_08090.
* IMP <=> 1-(5'-Phosphoribosyl)-5-formamido-4-imidazolecarboxamide. IMP + H2O <=> 1-(5'-Phosphoribosyl)-5-formamido-4-imidazolecarboxamide (R01127, EC 3.5.4.10). Catalysed by phosphoribosylaminoimidazolecarboxamide formyltransferase / IMP cyclohydrolase: purH (GUY17_02720).
* IMP <=> Xanthosine 5'-phosphate. IMP + NAD+ + H2O <=> Xanthosine 5'-phosphate + NADH + H+ (R01130, EC 1.1.1.205). Catalysed by IMP dehydrogenase: guaB (GUY17_06215).
* Xanthosine 5'-phosphate <=> Xanthine. Xanthosine 5'-phosphate + Diphosphate <=> Xanthine + 5-Phospho-alpha-D-ribose 1-diphosphate (R02142, EC 2.4.2.8). Catalysed by hypoxanthine phosphoribosyltransferase: hpt (GUY17_03395).
* Xanthosine 5'-phosphate <=> Xanthosine. Xanthosine 5'-phosphate + H2O <=> Xanthosine + Orthophosphate (R02719, EC 3.1.3.5). Catalysed by 5'-nucleotidase: GUY17_06085; 5'-nucleotidase: GUY17_08395; 5'/3'-nucleotidase: surE (GUY17_05650); 5'-nucleotidase / UDP-sugar diphosphatase: GUY17_12265.
* Xanthosine <=> Xanthine. Xanthosine + Orthophosphate <=> Xanthine + alpha-D-Ribose 1-phosphate (R02297, EC 2.4.2.1). Catalysed by purine-nucleoside phosphorylase: deoD (GUY17_05415); purine/pyrimidine-nucleoside phosphorylase: GUY17_01710.
* L-Asparagine <=> L-Aspartate. L-Asparagine + H2O <=> L-Aspartate + Ammonia (R00485, EC 3.5.1.1). Catalysed by L-asparaginase: ansA (GUY17_11425), ansB (GUY17_16780); L-asparaginase / beta-aspartyl-peptidase: GUY17_13200.
* Sulfate <=> Adenylyl sulfate. ATP + Sulfate <=> Diphosphate + Adenylyl sulfate (R00529, EC 2.7.7.4). Catalysed by sulfate adenylyltransferase subunit 1: cysN (GUY17_03680); sulfate adenylyltransferase subunit 2: cysD (GUY17_03675).
* N-Acetylornithine <=> L-Ornithine. N-Acetylornithine + H2O <=> Acetate + L-Ornithine (R00669, EC 3.5.1.16). Catalysed by acetylornithine deacetylase: argE (GUY17_01025).
* Ethanol <=> Acetaldehyde. Ethanol + NAD+ <=> Acetaldehyde + NADH + H+ (R00754, EC 1.1.1.1). Catalysed by S-(hydroxymethyl)glutathione dehydrogenase / alcohol dehydrogenase: GUY17_21070; acetaldehyde dehydrogenase / alcohol dehydrogenase: adhE (GUY17_09960); alcohol dehydrogenase: yiaY (GUY17_14945).
* 5-Phosphoribosylamine <=> 5-Phospho-alpha-D-ribose 1-diphosphate. 5-Phosphoribosylamine + Diphosphate + L-Glutamate <=> L-Glutamine + 5-Phospho-alpha-D-ribose 1-diphosphate + H2O (R01072, EC 2.4.2.14). Catalysed by amidophosphoribosyltransferase: purF (GUY17_13470).
* L-Leucine <=> 4-Methyl-2-oxopentanoate. L-Leucine + H2O + NAD+ <=> 4-Methyl-2-oxopentanoate + Ammonia + NADH + H+ (R01088, EC 1.4.1.9). Catalysed by leucine dehydrogenase: GUY17_12105.
* L-Leucine <=> 4-Methyl-2-oxopentanoate. L-Leucine + 2-Oxoglutarate <=> 4-Methyl-2-oxopentanoate + L-Glutamate (R01090, EC 2.6.1.42). Catalysed by branched-chain amino acid aminotransferase: GUY17_02165.
* Butanoyl-CoA <=> Crotonoyl-CoA. Butanoyl-CoA + NAD+ <=> Crotonoyl-CoA + NADH + H+ (R01171, EC 1.3.1.44). Catalysed by enoyl-[acyl-carrier protein] reductase / trans-2-enoyl-CoA reductase (NAD+): GUY17_07155.
* Butanoyl-CoA <=> Crotonoyl-CoA. Butanoyl-CoA + FAD <=> FADH2 + Crotonoyl-CoA (R01175, EC 1.3.8.7). Catalysed by acyl-CoA dehydrogenase: GUY17_10900, GUY17_11850.
* alpha-D-Glucose <=> beta-D-Glucose (R01602, EC 5.1.3.3). Catalysed by aldose 1-epimerase: GUY17_19060.
* Apo-[acyl-carrier protein] <=> Acyl-carrier protein. CoA + Apo-[acyl-carrier protein] <=> Adenosine 3',5'-bisphosphate + Acyl-carrier protein (R01625, EC 2.7.8.7). Catalysed by holo-[acyl-carrier protein] synthase: GUY17_15675.
* (S)-3-Hydroxybutanoyl-CoA <=> Acetoacetyl-CoA. (S)-3-Hydroxybutanoyl-CoA + NAD+ <=> Acetoacetyl-CoA + NADH + H+ (R01975, EC 1.1.1.35). Catalysed by 3-hydroxyacyl-CoA dehydrogenase / enoyl-CoA hydratase / 3-hydroxybutyryl-CoA epimerase: fadJ (GUY17_14300); 3-hydroxyacyl-CoA dehydrogenase / enoyl-CoA hydratase / 3-hydroxybutyryl-CoA epimerase / enoyl-CoA isomerase: fadB (GUY17_00065).
* N-Acetylornithine <=> N-Acetyl-L-glutamate 5-semialdehyde. N-Acetylornithine + 2-Oxoglutarate <=> N-Acetyl-L-glutamate 5-semialdehyde + L-Glutamate (R02283, EC 2.6.1.11). Catalysed by acetylornithine/N-succinyldiaminopimelate aminotransferase: GUY17_17575.
* Prunasin <=> Mandelonitrile. Prunasin + H2O <=> Mandelonitrile + D-Glucose (R02558, EC 3.2.1.21). Catalysed by beta-glucosidase: GUY17_13775, GUY17_13830; beta-glucosidase: GUY17_13785.
* (R,R)-Butane-2,3-diol <=> (R)-Acetoin. (R,R)-Butane-2,3-diol + NAD+ <=> (R)-Acetoin + NADH + H+ (R02946, EC 1.1.1.4). Catalysed by meso-butanediol dehydrogenase / (S,S)-butanediol dehydrogenase / diacetyl reductase: GUY17_01240.
* Prunasin <=> Amygdalin. Prunasin + D-Glucose <=> Amygdalin + H2O (R02985, EC 3.2.1.21). Catalysed by beta-glucosidase: GUY17_13775, GUY17_13830; beta-glucosidase: GUY17_13785.
* (S)-3-Hydroxybutanoyl-CoA <=> Crotonoyl-CoA. (S)-3-Hydroxybutanoyl-CoA <=> Crotonoyl-CoA + H2O (R03026, EC 4.2.1.17). Catalysed by 3-hydroxyacyl-CoA dehydrogenase / enoyl-CoA hydratase / 3-hydroxybutyryl-CoA epimerase: fadJ; 3-hydroxyacyl-CoA dehydrogenase / enoyl-CoA hydratase / 3-hydroxybutyryl-CoA epimerase / enoyl-CoA isomerase: fadB.
* (S)-2-Methylbutanoyl-CoA <=> 2-Methylbut-2-enoyl-CoA. (S)-2-Methylbutanoyl-CoA + Acceptor <=> 2-Methylbut-2-enoyl-CoA + Reduced acceptor (R03172, EC 1.3.8.7). Catalysed by acyl-CoA dehydrogenase: GUY17_10900, GUY17_11850.
* Links (S)-2-Methylbutanoyl-CoA and CoA. (S)-2-Methylbutanoyl-CoA + Enzyme N6-(dihydrolipoyl)lysine <=> CoA + [Dihydrolipoyllysine-residue (2-methylpropanoyl)transferase] S-(2-methylbutanoyl)dihydrolipoyllysine (R03174, EC 2.3.1.168). Catalysed by 2-oxoisovalerate dehydrogenase E2 component (dihydrolipoyl transacylase): GUY17_10150.
* (S,S)-Butane-2,3-diol <=> (S)-Acetoin. (S,S)-Butane-2,3-diol + NAD+ <=> (S)-Acetoin + NADH + H+ (R03707, EC 1.1.1.76). Catalysed by meso-butanediol dehydrogenase / (S,S)-butanediol dehydrogenase / diacetyl reductase: GUY17_01240.
* 5-Phosphoribosylamine <=> 5'-Phosphoribosylglycinamide. ATP + 5-Phosphoribosylamine + Glycine <=> ADP + Orthophosphate + 5'-Phosphoribosylglycinamide (R04144, EC 6.3.4.13). Catalysed by phosphoribosylamine---glycine ligase: purD (GUY17_02715).
* 5'-Phosphoribosylglycinamide <=> 5'-Phosphoribosyl-N-formylglycinamide. 10-Formyltetrahydrofolate + 5'-Phosphoribosylglycinamide <=> Tetrahydrofolate + 5'-Phosphoribosyl-N-formylglycinamide (R04325, EC 2.1.2.2). Catalysed by phosphoribosylglycinamide formyltransferase 1: purN (GUY17_13170).
* 5'-Phosphoribosyl-N-formylglycinamide <=> 2-(Formamido)-N1-(5'-phosphoribosyl)acetamidine. ATP + 5'-Phosphoribosyl-N-formylglycinamide + L-Glutamine + H2O <=> ADP + Orthophosphate + 2-(Formamido)-N1-(5'-phosphoribosyl)acetamidine + L-Glutamate (R04463, EC 6.3.5.3). Catalysed by phosphoribosylformylglycinamidine synthase: purL (GUY17_06235).
* 2-(Formamido)-N1-(5'-phosphoribosyl)acetamidine <=> Aminoimidazole ribotide. ATP + 2-(Formamido)-N1-(5'-phosphoribosyl)acetamidine <=> ADP + Orthophosphate + Aminoimidazole ribotide (R04208, EC 6.3.3.1). Catalysed by phosphoribosylformylglycinamidine cyclo-ligase: purM (GUY17_13165).
* Aminoimidazole ribotide <=> 5-Carboxyamino-1-(5-phospho-D-ribosyl)imidazole. ATP + Aminoimidazole ribotide + HCO3- <=> ADP + Orthophosphate + 5-Carboxyamino-1-(5-phospho-D-ribosyl)imidazole (R07404, EC 6.3.4.18). Catalysed by 5-(carboxyamino)imidazole ribonucleotide synthase: purK (GUY17_05795).
* 5-Carboxyamino-1-(5-phospho-D-ribosyl)imidazole <=> 1-(5-Phospho-D-ribosyl)-5-amino-4-imidazolecarboxylate (R07405, EC 5.4.99.18). Catalysed by 5-(carboxyamino)imidazole ribonucleotide mutase: purE (GUY17_05800).
* 1-(5-Phospho-D-ribosyl)-5-amino-4-imidazolecarboxylate <=> 1-(5'-Phosphoribosyl)-5-amino-4-(N-succinocarboxamide)-imidazole. ATP + 1-(5-Phospho-D-ribosyl)-5-amino-4-imidazolecarboxylate + L-Aspartate <=> ADP + Orthophosphate + 1-(5'-Phosphoribosyl)-5-amino-4-(N-succinocarboxamide)-imidazole (R04591, EC 6.3.2.6). Catalysed by phosphoribosylaminoimidazole-succinocarboxamide synthase: GUY17_19270.
* 1-(5'-Phosphoribosyl)-5-amino-4-(N-succinocarboxamide)-imidazole <=> 1-(5'-Phosphoribosyl)-5-amino-4-imidazolecarboxamide. 1-(5'-Phosphoribosyl)-5-amino-4-(N-succinocarboxamide)-imidazole <=> Fumarate + 1-(5'-Phosphoribosyl)-5-amino-4-imidazolecarboxamide (R04559, EC 4.3.2.2). Catalysed by adenylosuccinate lyase: purB (GUY17_12090).
* 1-(5'-Phosphoribosyl)-5-amino-4-imidazolecarboxamide <=> 1-(5'-Phosphoribosyl)-5-formamido-4-imidazolecarboxamide. 10-Formyltetrahydrofolate + 1-(5'-Phosphoribosyl)-5-amino-4-imidazolecarboxamide <=> Tetrahydrofolate + 1-(5'-Phosphoribosyl)-5-formamido-4-imidazolecarboxamide (R04560, EC 2.1.2.3). Catalysed by phosphoribosylaminoimidazolecarboxamide formyltransferase / IMP cyclohydrolase: purH.
* 5'-Phosphoribosylglycinamide <=> 5'-Phosphoribosyl-N-formylglycinamide. Formate + ATP + 5'-Phosphoribosylglycinamide <=> ADP + Orthophosphate + 5'-Phosphoribosyl-N-formylglycinamide (R06974, EC 6.3.1.21). Catalysed by phosphoribosylglycinamide formyltransferase 2: purT (GUY17_16285).
* (2S,3S)-3-Hydroxy-2-methylbutanoyl-CoA <=> 2-Methylacetoacetyl-CoA. (2S,3S)-3-Hydroxy-2-methylbutanoyl-CoA + NAD+ <=> 2-Methylacetoacetyl-CoA + NADH + H+ (R04203, EC 1.1.1.35). Catalysed by 3-hydroxyacyl-CoA dehydrogenase / enoyl-CoA hydratase / 3-hydroxybutyryl-CoA epimerase: fadJ; 3-hydroxyacyl-CoA dehydrogenase / enoyl-CoA hydratase / 3-hydroxybutyryl-CoA epimerase / enoyl-CoA isomerase: fadB.
* (2S,3S)-3-Hydroxy-2-methylbutanoyl-CoA <=> 2-Methylbut-2-enoyl-CoA. (2S,3S)-3-Hydroxy-2-methylbutanoyl-CoA <=> 2-Methylbut-2-enoyl-CoA + H2O (R04204, EC 4.2.1.17). Catalysed by 3-hydroxyacyl-CoA dehydrogenase / enoyl-CoA hydratase / 3-hydroxybutyryl-CoA epimerase: fadJ; 3-hydroxyacyl-CoA dehydrogenase / enoyl-CoA hydratase / 3-hydroxybutyryl-CoA epimerase / enoyl-CoA isomerase: fadB.
* 2-Octaprenyl-6-methoxy-1,4-benzoquinone <=> 2-Octaprenyl-3-methyl-6-methoxy-1,4-benzoquinone. 2-Octaprenyl-6-methoxy-1,4-benzoquinone + S-Adenosyl-L-methionine <=> 2-Octaprenyl-3-methyl-6-methoxy-1,4-benzoquinone + S-Adenosyl-L-homocysteine (R04990). Catalysed by demethylmenaquinone methyltransferase / 2-methoxy-6-polyprenyl-1,4-benzoquinol methylase: ubiE.
* 2-Octaprenyl-3-methyl-5-hydroxy-6-methoxy-1,4-benzoquinone <=> Ubiquinone-8. 2-Octaprenyl-3-methyl-5-hydroxy-6-methoxy-1,4-benzoquinone + S-Adenosyl-L-methionine <=> Ubiquinone-8 + S-Adenosyl-L-homocysteine (R05614, EC 2.1.1.64). Catalysed by 2-polyprenyl-6-hydroxyphenyl methylase / 3-demethylubiquinone-9 3-methyltransferase: ubiG.
* meso-2,3-Butanediol <=> (R)-Acetoin. meso-2,3-Butanediol + NAD+ <=> (R)-Acetoin + NADH + H+ (R10505, EC 1.1.1.-). Catalysed by meso-butanediol dehydrogenase / (S,S)-butanediol dehydrogenase / diacetyl reductase: GUY17_01240.
* UDP-glucose <=> D-Glucose 1-phosphate. UTP + D-Glucose 1-phosphate <=> Diphosphate + UDP-glucose (R00289, EC 2.7.7.9). Catalysed by UTP--glucose-1-phosphate uridylyltransferase: galU (GUY17_15095).
* D-Fructose <=> D-Fructose 6-phosphate. ATP + D-Fructose <=> ADP + D-Fructose 6-phosphate (R00760, EC 2.7.1.4). Catalysed by fructokinase: GUY17_09985, GUY17_13760, GUY17_20595.
* Sucrose <=> D-Fructose. Sucrose + H2O <=> D-Fructose + D-Glucose (R00801, EC 3.2.1.20). Catalysed by alpha-glucosidase: GUY17_09275, GUY17_09320.
* (S)-3-Methyl-2-oxopentanoic acid + Enzyme N6-(lipoyl)lysine <=> [Dihydrolipoyllysine-residue (2-methylpropanoyl)transferase] S-(2-methylbutanoyl)dihydrolipoyllysine + CO2 (R04225, EC 1.2.4.4). Catalysed by 2-oxoisovalerate dehydrogenase E1 component subunit alpha: GUY17_10140; 2-oxoisovalerate dehydrogenase E1 component subunit beta: GUY17_10145.
* Enzyme N6-(dihydrolipoyl)lysine + NAD+ <=> Enzyme N6-(lipoyl)lysine + NADH + H+ (R07618, EC 1.8.1.4). Catalysed by dihydrolipoyl dehydrogenase: lpdA.

[Other genes on the map]
* glpE (GUY17_20370): (GenBank) thiosulfate sulfurtransferase GlpE [K02439; EC 2.8.1.1]
* plsX (GUY17_12915): (GenBank) phosphate acyltransferase PlsX [K03621; EC 2.3.1.274]
* GUY17_05465: SCP2 domain-containing protein [K24843]

Name of this pathway: Biosynthesis of secondary metabolites - Shewanella sp. Arc9-LZ
KEGG pathway shea01110

[Modules complete in this genome]
* Valine/isoleucine biosynthesis, pyruvate => valine / 2-oxobutanoate => isoleucine (M00019)
* Cysteine biosynthesis, serine => cysteine (M00021)
* Shikimate pathway, phosphoenolpyruvate + erythrose-4P => chorismate (M00022)
* Tryptophan biosynthesis, chorismate => tryptophan (M00023)
* Phenylalanine biosynthesis, chorismate => phenylpyruvate => phenylalanine (M00024)
* Riboflavin biosynthesis, plants and bacteria, GTP => riboflavin/FMN/FAD (M00125)
* Histidine biosynthesis, PRPP => histidine (M00026)
* Glyoxylate cycle (M00012)
* Menaquinone biosynthesis, chorismate (+ polyprenyl-PP) => menaquinol (M00116)
* Ubiquinone biosynthesis, prokaryotes, chorismate (+ polyprenyl-PP) => ubiquinol (M00117)
* Threonine biosynthesis, aspartate => homoserine => threonine (M00018)
* Heme biosynthesis, plants and bacteria, glutamate => heme (M00121)
* Leucine biosynthesis, 2-oxoisovalerate => 2-oxoisocaproate (M00432)
* dTDP-L-Rha biosynthesis, Glc-1P => dTDP-L-Rha (M00793)
* Ubiquinone biosynthesis, O2-independent, prokaryotes, chorismate (+ polyprenyl-PP) => ubiquinol (M00989)
